A KEGG organism pathway
Organism: Chlamydia psittaci 84/55 (Prokaryotes > Bacteria > Chlamydiota > Chlamydia)
Derived from the reference map by orthology, which does not show that the pathway is active here.

## Reaction sequence 1
1. D-Fructose 6-phosphate => D-Glucosamine 6-phosphate. L-Glutamine + D-Fructose 6-phosphate <=> L-Glutamate + D-Glucosamine 6-phosphate (R00768, EC 2.6.1.16). Catalysed by glutamine---fructose-6-phosphate transaminase (isomerizing): glmS (B595_0904).
2. D-Glucosamine 6-phosphate => alpha-D-Glucosamine 1-phosphate. alpha-D-Glucosamine 1-phosphate <=> D-Glucosamine 6-phosphate (R02060, EC 5.4.2.10). Catalysed by phosphoglucosamine mutase: glmM (B595_0905).
3. alpha-D-Glucosamine 1-phosphate => N-Acetyl-alpha-D-glucosamine 1-phosphate. Acetyl-CoA + alpha-D-Glucosamine 1-phosphate <=> CoA + N-Acetyl-alpha-D-glucosamine 1-phosphate (R05332, EC 2.3.1.157). Catalysed by bifunctional UDP-N-acetylglucosamine pyrophosphorylase / glucosamine-1-phosphate N-acetyltransferase: B595_1155.
4. N-Acetyl-alpha-D-glucosamine 1-phosphate => UDP-N-acetyl-alpha-D-glucosamine. UTP + N-Acetyl-alpha-D-glucosamine 1-phosphate <=> Diphosphate + UDP-N-acetyl-alpha-D-glucosamine (R00416, EC 2.7.7.23). Catalysed by UDP-N-acetylglucosamine/UDP-N-acetylgalactosamine diphosphorylase: B595_1044; bifunctional UDP-N-acetylglucosamine pyrophosphorylase / glucosamine-1-phosphate N-acetyltransferase: B595_1155.
5. UDP-N-acetyl-alpha-D-glucosamine => UDP-N-acetyl-3-(1-carboxyvinyl)-D-glucosamine. Phosphoenolpyruvate + UDP-N-acetyl-alpha-D-glucosamine <=> UDP-N-acetyl-3-(1-carboxyvinyl)-D-glucosamine + Orthophosphate (R00660, EC 2.5.1.7). Catalysed by UDP-N-acetylglucosamine 1-carboxyvinyltransferase: murA (B595_0198).
6. UDP-N-acetyl-3-(1-carboxyvinyl)-D-glucosamine => UDP-N-acetylmuramate. UDP-N-acetylmuramate + NAD+ <=> UDP-N-acetyl-3-(1-carboxyvinyl)-D-glucosamine + NADH + H+ (R03191, EC 1.3.1.98). Catalysed by UDP-N-acetylmuramate dehydrogenase: murB (B595_0886). Alternatively: UDP-N-acetylmuramate + NADP+ <=> UDP-N-acetyl-3-(1-carboxyvinyl)-D-glucosamine + NADPH + H+ (R03192, EC 1.3.1.98). Catalysed by UDP-N-acetylmuramate dehydrogenase: murB.

## Reaction sequence 2 (genes listed for only part of it)
1. D-Ribulose 5-phosphate => D-Arabinose 5-phosphate. D-Arabinose 5-phosphate <=> D-Ribulose 5-phosphate (R01530, EC 5.3.1.13). Catalysed by arabinose-5-phosphate isomerase: B595_0253.
2. D-Arabinose 5-phosphate => 3-Deoxy-D-manno-octulosonate 8-phosphate. 3-Deoxy-D-manno-octulosonate 8-phosphate + Orthophosphate <=> Phosphoenolpyruvate + D-Arabinose 5-phosphate + H2O (R03254, EC 2.5.1.55). Catalysed by 2-dehydro-3-deoxyphosphooctonate aldolase (KDO 8-P synthase): kdsA (B595_0028).
3. 3-Deoxy-D-manno-octulosonate 8-phosphate => 3-Deoxy-D-manno-octulosonate. Reaction R03350. No gene is listed for this step.
4. 3-Deoxy-D-manno-octulosonate => CMP-3-deoxy-D-manno-octulosonate. CTP + 3-Deoxy-D-manno-octulosonate <=> Diphosphate + CMP-3-deoxy-D-manno-octulosonate (R03351, EC 2.7.7.38). Catalysed by 3-deoxy-manno-octulosonate cytidylyltransferase (CMP-KDO synthetase): kdsB (B595_0686).

## Further reactions
* D-Mannose 6-phosphate <=> D-Mannose 1-phosphate (R01818, EC 5.4.2.8). Catalysed by phosphomannomutase: B595_0397.
* N-Acetyl-alpha-D-galactosamine 1-phosphate => UDP-N-acetyl-D-galactosamine. UTP + N-Acetyl-alpha-D-galactosamine 1-phosphate <=> Diphosphate + UDP-N-acetyl-D-galactosamine (R10183, EC 2.7.7.83). Catalysed by UDP-N-acetylglucosamine/UDP-N-acetylgalactosamine diphosphorylase: B595_1044.
* D-Glucose 1-phosphate => ADP-glucose. ATP + D-Glucose 1-phosphate <=> Diphosphate + ADP-glucose (R00948, EC 2.7.7.27). Catalysed by glucose-1-phosphate adenylyltransferase: glgC (B595_0153).
* alpha-D-Glucose 6-phosphate <=> D-Fructose 6-phosphate (R13199, EC 5.3.1.9). Catalysed by glucose-6-phosphate isomerase: B595_0843.

Name of this pathway: Biosynthesis of nucleotide sugars - Chlamydia psittaci 84/55
KEGG pathway cpsb01250
Class: Pathway map

## Modules complete in this genome
* UDP-GlcNAc biosynthesis, prokaryotes, Fru-6P => UDP-GlcNAc (M00909)
* UDP-MurNAc biosynthesis, Fru-6P => UDP-MurNAc (M00995)
